Sulfur metabolism in an organism or community that the file does not name
Subsystem of SRR9274695.asm1 (Gibbons-Lab/2021_microbiome_course_data), a genome-scale metabolic model of an organism or community that the file does not name. It holds 3 reactions and 3 genes.
The model file names no subsystems; reactions are grouped by the subsystem or pathway that their identifiers have in BiGG, VMH, KEGG or MetaCyc, so a group may be only a fragment of its pathway.

reaction | equation | compartment | EC | gene rule | PMID
Adenosine 5'-phosphosulfate reductase; | Adenosine 5'-phosphosulfate + Reduced thioredoxin → AMP + 2 H+ + Sulfite + Oxidized thioredoxin | cytosol | 1.8.4.10 | k141_21_16 or k141_349_118 | -
Metanesulfonate reductase  NADPH2 | Methanethiol + 3 H2O + 3 NADP+ ⇌ 4 H+ + Methanesulfonate + 3 NADPH | cytosol | 1.8.2.2 | - | -
Sulfite reductase (menaquinol) periplasmic | 2 H+ [periplasm] + 3 Menaquinol 8 [cytosol] + Sulfite [periplasm] → 3 H2O [periplasm] + Hydrogen sulfide [periplasm] + 3 Menaquinone 8 [cytosol] | several | - | k141_277_161 | -